One subsystem of PlantCoreMetabolism v2.0.0 (ljs1002/A-role-for-fermentation-in-aerobic-conditions-as-revealed-by-computational-analysis), a genome-scale metabolic model of an organism or community that the file does not name: 3 reactions.

- Chorismate -> Prephenate in the plastid. CHORISMATEMUT-RXN:Chorismate mutase (EC 5.4.99.5), no gene assigned.
- Prephenate + NAD -> NADH + CARBON-DIOXIDE + 0.82 P-HYDROXY-PHENYLPYRUVATE + 0.18 P-HYDROXY-PHENYLPYRUVATE in the plastid. PREPHENATEDEHYDROG-RXN:Prephenate dehydrogenase (EC 1.3.1.12), no gene assigned.
- L-Glutamate + 0.18 P-HYDROXY-PHENYLPYRUVATE + 0.82 P-HYDROXY-PHENYLPYRUVATE <-> 2-KETOGLUTARATE + L-Tyrosine in the plastid. TYROSINE-AMINOTRANSFERASE-RXN:Aromatic amino acid transferase (EC 2.6.1.57), no gene assigned.

Subsystem: tyrosinebiosynthesisI